One subsystem of AGORA2 Staphylococcus aureus M0529, a genome-scale metabolic model of Staphylococcus aureus M0529, version 2.01: 10 reactions and 10 genes.

1. glutamate-1-semialdehyde aminotransferase, EC 5.4.3.8
   L-Glutamate 1-semialdehyde ⇌ 5-Amino-4-oxopentanoate  (cytosol)
   Genes: U5E_RS16045 or U5E_RS17180

2. Porphobilinogen Synthase, EC 4.2.1.24
   2 5-Amino-4-oxopentanoate → 2 H2O + H+ + Porphobilinogen  (cytosol)
   Genes: U5E_RS16050

3. Hydroxymethylbilane Synthase, EC 2.5.1.61, 4.3.1.8
   H2O + 4 Porphobilinogen → Hydroxymethylbilane + 4 Ammonium  (cytosol)
   Genes: U5E_RS16060

4. Uroporphyrinogen-Iii Synthase, EC 4.2.1.75
   Hydroxymethylbilane → H2O + Uroporphyrinogen III  (cytosol)
   Genes: U5E_RS16055

5. Uroporphyrinogen Decarboxylase (Uroporphyrinogen Iii), EC 4.1.1.37
   4 H+ + Uroporphyrinogen III → 4 CO2 + Coproporphyrinogen III  (cytosol)
   Genes: U5E_RS16880

6. Coproporphyrinogen Oxidase (O2 Required), EC 1.3.3.3
   Coproporphyrinogen III + 2 H+ + O2 → 2 CO2 + 2 H2O + Protoporphyrinogen IX  (cytosol)
   Genes: U5E_RS15645

7. protoporphyrin hydrolase, EC 1.3.3.4
   3 O2 + 2 Protoporphyrinogen IX → 6 H2O + 2 Protoporphyrin  (cytosol)
   Genes: U5E_RS16870

8. Ferrochelatase, Cytosol
   Fe2+ + Protoporphyrin → 2 H+ + Protoheme  (cytosol)
   Genes: U5E_RS16875

9. Heme O synthase, EC 2.5.1.-
   Farnesyl diphosphate + H2O + Protoheme → Heme O + Diphosphate  (cytosol)
   Genes: U5E_RS12945

10. uroporphyrinogen decarboxylase (uroporphyrinogen I), EC 4.1.1.37
   UroporphyrinogenI + 4 H+ → 4 CO2 + Coproporphyrinogen I  (cytosol)
   Genes: U5E_RS16880

Subsystem: Heme synthesis